# Nitrogen metabolism - Klebsiella sp. PCX
KEGG pathway klx00910
Organism: Klebsiella sp. PCX (Prokaryotes > Bacteria > Enterobacteria > Klebsiella)
Projected from a reference pathway through KEGG orthologs, so not all of it need apply to this organism.
Only part of this genome's gene assignments is listed here.
Class: Metabolism > Energy metabolism

Assimilatory nitrate reduction, nitrate => ammonia (module M00531, complete in this genome):
1) Nitrate <=> Nitrite. Nitrite + Acceptor + H2O <=> Nitrate + Reduced acceptor (R00798, EC 1.7.99.-). Catalysed by nitrate reductase / nitrite oxidoreductase, alpha subunit: GQR96_12895, GQR96_14690; nitrate reductase / nitrite oxidoreductase, beta subunit: narH (GQR96_12900), narH (GQR96_14685); assimilatory nitrate reductase catalytic subunit: GQR96_14715; nitrate reductase gamma subunit: narI (GQR96_12910), narI (GQR96_14675).
2) Nitrite => Ammonia. Ammonia + 3 NAD+ + 2 H2O <=> Nitrite + 3 NADH + 3 H+ (R00787, EC 1.7.1.15, 1.7.1.4). Catalysed by nitrite reductase [NAD(P)H]: nirB (GQR96_14720); nitrite reductase (NADH) small subunit: nirD (GQR96_22865). Alternatively: Ammonia + 3 NADP+ + 2 H2O <=> Nitrite + 3 NADPH + 3 H+ (R00789, EC 1.7.1.4). Catalysed by nitrite reductase [NAD(P)H]: nirB.

Further reactions:
- Nitrogen => Ammonia. 16 ATP + Nitrogen + 8 Reduced ferredoxin + 8 H+ + 16 H2O <=> 16 Orthophosphate + 16 ADP + 8 Oxidized ferredoxin + 2 Ammonia + Hydrogen (R05185, EC 1.18.6.1). Catalysed by nitrogenase molybdenum-iron protein alpha chain: nifD (GQR96_16195); nitrogenase iron protein NifH: nifH (GQR96_16190).
- Nitrate => Nitrite. Nitrate + Hydroquinone <=> Nitrite + Quinone + H2O (R09497, EC 1.7.5.1). Catalysed by nitrate reductase / nitrite oxidoreductase, alpha subunit: GQR96_12895, GQR96_14690; nitrate reductase / nitrite oxidoreductase, beta subunit: narH; nitrate reductase gamma subunit: narI.
- Ammonia => L-Glutamine. ATP + L-Glutamate + Ammonia <=> ADP + Orthophosphate + L-Glutamine (R00253, EC 6.3.1.2). Catalysed by glutamine synthetase: glnA (GQR96_00160).
- L-Glutamate <=> Ammonia. L-Glutamate + NADP+ + H2O <=> 2-Oxoglutarate + Ammonia + NADPH + H+ (R00248, EC 1.4.1.13, 1.4.1.4). Catalysed by glutamate dehydrogenase (NADP+): gdhA (GQR96_09840); glutamate synthase (NADPH) large chain: gltB (GQR96_22165); glutamate synthase (NADPH) small chain: gltD (GQR96_22170).
- L-Glutamine => L-Glutamate. 2 L-Glutamate + NADP+ <=> L-Glutamine + 2-Oxoglutarate + NADPH + H+ (R00114, EC 1.4.1.13). Catalysed by glutamate synthase (NADPH) large chain: gltB; glutamate synthase (NADPH) small chain: gltD.
- Hydroxylamine => Ammonia. Ammonia + NAD+ + H2O <=> Hydroxylamine + NADH + H+ (R00143, EC 1.7.99.1). Catalysed by hydroxylamine reductase: hcp (GQR96_08225).

Other genes on the map:
- GQR96_12890: NarK family nitrate\/nitrite MFS transporter [K02575]
- GQR96_14695: NarK family nitrate\/nitrite MFS transporter [K02575]
- GQR96_14735: ABC transporter substrate-binding protein [K15576]
- ntrB (GQR96_14730): (GenBank) nitrate ABC transporter permease [K15577]
- GQR96_14725: ABC transporter ATP-binding protein [K15578; EC 7.3.2.4]

Modules complete in this genome:
- Assimilatory nitrate reduction, nitrate => ammonia (M00531)
- Dissimilatory nitrate reduction, nitrate => ammonia (M00530)
